AGORA2 Escherichia coli M718: Peptide metabolism
Organism: Escherichia coli M718
18 reactions and 10 genes.

- L-alanyl-L-aspartate + Water ⇌ L-alanine + L-aspartate in the cytosol. Hydrolysis of L-alanyl-L-aspartate (EC 3.4.11.23), encoded by (ECJG_RS22840 or WP_001018194.1) or ECJG_RS00310 or ECJG_RS10740 or ECJG_RS18860 or ECJG_RS22400 or ECJG_RS19405 or (WP_000133579.1 or ECJG_RS10090) or (ECJG_RS24065 or ECJG_RS19405).
- L-alanyl-L-glutamine + Water ⇌ L-alanine + L-glutamine in the cytosol. Hydrolysis of L-alanyl-L-glutamine (EC 3.4.11.23), encoded by (ECJG_RS22840 or WP_001018194.1) or ECJG_RS00310 or ECJG_RS10740 or ECJG_RS18860 or ECJG_RS22400 or ECJG_RS19405 or (WP_000133579.1 or ECJG_RS10090) or (ECJG_RS19405 or ECJG_RS24065).
- L-alanyl-L-glutamate + Water ⇌ L-alanine + L-glutamate in the cytosol. Hydrolysis of L-alanyl-L-glutamate (EC 3.4.11.23), encoded by (ECJG_RS22840 or WP_001018194.1) or ECJG_RS00310 or ECJG_RS10740 or ECJG_RS18860 or ECJG_RS22400 or ECJG_RS19405 or (WP_000133579.1 or ECJG_RS10090) or (ECJG_RS24065 or ECJG_RS19405).
- L-alanylglycine + Water ⇌ L-alanine + Glycine in the cytosol. Hydrolysis of L-alanylglycine (EC 3.4.11.23), encoded by (WP_001018194.1 or ECJG_RS22840) or ECJG_RS00310 or ECJG_RS10740 or ECJG_RS18860 or ECJG_RS22400 or ECJG_RS19405 or (ECJG_RS10090 or WP_000133579.1) or (ECJG_RS19405 or ECJG_RS24065).
- L-alanyl-L-histidine + Water ⇌ L-alanine + L-histidine in the cytosol. Hydrolysis of L-alanyl-L-histidine (EC 3.4.11.23), encoded by (ECJG_RS22840 or WP_001018194.1) or ECJG_RS00310 or ECJG_RS10740 or ECJG_RS18860 or ECJG_RS22400 or ECJG_RS19405 or (ECJG_RS10090 or WP_000133579.1) or (ECJG_RS19405 or ECJG_RS24065).
- L-alanyl-L-leucine + Water ⇌ L-alanine + L-leucine in the cytosol. Hydrolysis of L-alanyl-L-leucine (EC 3.4.11.23), encoded by (ECJG_RS22840 or WP_001018194.1) or ECJG_RS00310 or ECJG_RS10740 or ECJG_RS18860 or ECJG_RS22400 or ECJG_RS19405 or (ECJG_RS10090 or WP_000133579.1) or (ECJG_RS19405 or ECJG_RS24065).
- L-alanyl-L-threonine + Water ⇌ L-alanine + L-threonine in the cytosol. Hydrolysis of L-alanyl-L-threonine (EC 3.4.11.23), encoded by (WP_001018194.1 or ECJG_RS22840) or ECJG_RS00310 or ECJG_RS10740 or ECJG_RS18860 or ECJG_RS22400 or ECJG_RS19405 or (ECJG_RS10090 or WP_000133579.1) or (ECJG_RS19405 or ECJG_RS24065).
- Water + L-methionyl-L-alanine ⇌ L-alanine + L-methionine in the cytosol. Hydrolysis of L-methionyl-L-alanine (EC 3.4.11.23), encoded by (ECJG_RS22840 or WP_001018194.1) or ECJG_RS00310 or ECJG_RS10740 or ECJG_RS18860 or ECJG_RS22400 or ECJG_RS19405 or (ECJG_RS10090 or WP_000133579.1) or (ECJG_RS24065 or ECJG_RS19405).
- Glycyl-L-methionine + Water ⇌ Glycine + L-methionine in the cytosol. Hydrolysis of Glycyl-L-methionine (EC 3.4.11.23), encoded by (WP_001018194.1 or ECJG_RS22840) or ECJG_RS00310 or ECJG_RS10740 or ECJG_RS18860 or ECJG_RS22400 or ECJG_RS19405 or (ECJG_RS10090 or WP_000133579.1) or (ECJG_RS24065 or ECJG_RS19405).
- Glycyl-L-asparagine + Water ⇌ L-asparagine + Glycine in the cytosol. Hydrolysis of Glycyl-L-asparagine (EC 3.4.11.23), encoded by (WP_001018194.1 or ECJG_RS22840) or ECJG_RS00310 or ECJG_RS10740 or ECJG_RS18860 or ECJG_RS22400 or ECJG_RS19405 or (ECJG_RS10090 or WP_000133579.1) or (ECJG_RS24065 or ECJG_RS19405).
- Glycyl-L-aspartate + Water ⇌ L-aspartate + Glycine in the cytosol. Hydrolysis of Glycyl-L-aspartate (EC 3.4.11.23), encoded by (WP_001018194.1 or ECJG_RS22840) or ECJG_RS00310 or ECJG_RS10740 or ECJG_RS18860 or ECJG_RS22400 or ECJG_RS19405 or (WP_000133579.1 or ECJG_RS10090) or (ECJG_RS19405 or ECJG_RS24065).
- Glycyl-L-glutamine + Water ⇌ L-glutamine + Glycine in the cytosol. Hydrolysis of Glycyl-L-glutamine (EC 3.4.11.23), encoded by (WP_001018194.1 or ECJG_RS22840) or ECJG_RS00310 or ECJG_RS10740 or ECJG_RS18860 or ECJG_RS22400 or ECJG_RS19405 or (ECJG_RS10090 or WP_000133579.1) or (ECJG_RS24065 or ECJG_RS19405).
- Glycyl-L-glutamate + Water ⇌ L-glutamate + Glycine in the cytosol. Hydrolysis of Glycyl-L-glutamate (EC 3.4.11.23), encoded by (WP_001018194.1 or ECJG_RS22840) or ECJG_RS00310 or ECJG_RS10740 or ECJG_RS18860 or ECJG_RS22400 or ECJG_RS19405 or (ECJG_RS10090 or WP_000133579.1) or (ECJG_RS19405 or ECJG_RS24065).
- Glycylleucine + Water ⇌ Glycine + L-leucine in the cytosol. Hydrolysis of Glycylleucine (EC 3.4.11.2), encoded by (WP_001018194.1 or ECJG_RS22840) or ECJG_RS00310 or ECJG_RS10740 or ECJG_RS18860 or ECJG_RS22400 or ECJG_RS19405 or (ECJG_RS10090 or WP_000133579.1) or (ECJG_RS19405 or ECJG_RS24065).
- Glycylphenylalanine + Water ⇌ Glycine + L-phenylalanine in the cytosol. Hydrolysis of Glycylphenylalanine (EC 3.4.11.2), encoded by (ECJG_RS22840 or WP_001018194.1) or ECJG_RS00310 or ECJG_RS10740 or ECJG_RS18860 or ECJG_RS22400 or ECJG_RS19405 or (WP_000133579.1 or ECJG_RS10090) or (ECJG_RS19405 or ECJG_RS24065).
- Glycylproline + Water ⇌ Glycine + L-proline in the cytosol. Hydrolysis of Prolylglycine (EC 3.4.13.18), encoded by (ECJG_RS22840 or WP_001018194.1) or ECJG_RS00310 or ECJG_RS10740 or ECJG_RS18860 or ECJG_RS22400 or ECJG_RS19405 or (WP_000133579.1 or ECJG_RS10090) or (ECJG_RS24065 or ECJG_RS19405).
- Glycyl-L-tyrosine + Water ⇌ Glycine + L-tyrosine in the cytosol. Hydrolysis of Glycyl-L-tyrosine (EC 3.4.11.23), encoded by (WP_001018194.1 or ECJG_RS22840) or ECJG_RS00310 or ECJG_RS10740 or ECJG_RS18860 or ECJG_RS22400 or ECJG_RS19405 or (WP_000133579.1 or ECJG_RS10090) or (ECJG_RS24065 or ECJG_RS19405).
- Gly-Cys + Water → L-cysteine + Glycine in the cytosol. Gly-Cys aminopeptidase, encoded by (ECJG_RS22840 or WP_001018194.1) or ECJG_RS00310 or ECJG_RS10740 or ECJG_RS18860 or ECJG_RS22400 or ECJG_RS19405 or (WP_000133579.1 or ECJG_RS10090) or (ECJG_RS19405 or ECJG_RS24065).

Genes: ECJG_RS22840, WP_001018194.1, ECJG_RS00310, ECJG_RS10740, ECJG_RS18860, ECJG_RS22400, ECJG_RS19405, WP_000133579.1, ECJG_RS10090, ECJG_RS24065